One subsystem of 1680.104 (emmamglass/ProbioticsAndWomensHealth), a genome-scale metabolic model of Bifidobacterium adolescentis: 4 reactions and 4 genes.
The model file names no subsystems; reactions are grouped by the subsystem or pathway that their identifiers have in BiGG, VMH, KEGG or MetaCyc, so a group may be only a fragment of its pathway.
Gene identifiers with a prefix, such as bad:BAD_0776, appear to be sequence matches in KEGG and can belong to other species.

reaction | equation | compartment | EC | gene rule | PMID
Isocitrate Dehydrogenase (Nadp+) | NADP + Isocitrate => NADPH + CO2 + 2-Oxoglutarate | cytosol | 1.1.1.42 | bad:BAD_0776 | -
Cytosol Aminopeptidase | R-S-Cysteinylglycine + H2O <=> R-S-Alanine + Glycine | cytosol | 3.4.11.1, 3.4.11.2, 3.4.11.23 | bad:BAD_1295 | -
L-cysteinylglycine dipeptidase | Cys-Gly + H2O <=> Glycine + L-Cysteine | cytosol | 3.4.11.1, 3.4.11.2, 3.4.11.23 | bad:BAD_1295 | -
Gamma-Glutamylcysteine Synthetase | ATP + L-Glutamate + L-Cysteine => gamma-Glutamylcysteine + ADP + Phosphate + H+ | cytosol | 6.3.2.2 | fre:Franean1_2292 or badl:BADO_1652 | -

Subsystem: Glutathione metabolism